AGORA2 Shigella sonnei str Moseley: Fatty acid synthesis
Organism: Shigella sonnei str Moseley
127 reactions and 8 genes.

1. 10-methyl-trans-undec-2-enoyl-ACPNAD+ oxidoreductase (A-specific) (EAR10M11x), EC 1.3.1.9
   10-methyl-trans-undec-2-enoyl-ACP + H+ + NADH -> 10-methyl-undecanoyl-ACP + NAD+  (cytosol)
   Genes: BE03_RS13445

2. 10-methyl-undecanoyl-ACPmalonyl-[acyl-carrier-protein] C-acyltransferase (decarboxylating) (3OAS10M11), EC 2.3.1.41
   10-methyl-undecanoyl-ACP + H+ + Malonyl-[acyl-carrier protein] -> 12-methyl-3-oxo-tridecanoyl-ACP + acyl carrier protein + CO2  (cytosol)
   Genes: BE03_RS17360 and BE03_RS17380

3. 12-methyl-3-oxo-tridecanoyl-ACPNADP+ oxidoreductase (3OAR12M13), EC 1.1.1.100
   12-methyl-3-oxo-tridecanoyl-ACP + H+ + NADPH <-> 12-methyl-3-hydroxy-tridecanoyl-ACP + NADP+  (cytosol)
   Genes: BE03_RS17370

4. Fatty-acyl-ACP synthase (n-C14:0ACP), reversed (FAS140ACPrev)
   acyl carrier protein + CO2 + H2O + Myristoyl-ACP (n-C14:0ACP) + 2 NADP+ -> Dodecanoyl-ACP (n-C12:0ACP) + 3 H+ + Malonyl-[acyl-carrier protein] + 2 NADPH  (cytosol)

5. 3-oxoacyl-[acyl-carrier-protein] synthase (n-C14:0) (3OAS140), EC 2.3.1.41
   Dodecanoyl-ACP (n-C12:0ACP) + H+ + Malonyl-[acyl-carrier protein] -> 3-Oxotetradecanoyl-[acyl-carrier protein] + acyl carrier protein + CO2  (cytosol)
   Genes: (BE03_RS17380 and BE03_RS17360) or BE03_RS10875

6. 3-oxoacyl-[acyl-carrier-protein] reductase (n-C14:0) (3OAR140), EC 1.1.1.100
   3-Oxotetradecanoyl-[acyl-carrier protein] + H+ + NADPH <-> (R)-3-Hydroxytetradecanoyl-[acyl-carrier protein] + NADP+  (cytosol)
   Genes: BE03_RS17370

7. 3-hydroxyacyl-[acyl-carrier-protein] dehydratase (n-C14:0) (3HAD140), EC 4.2.1.59
   (R)-3-Hydroxytetradecanoyl-[acyl-carrier protein] -> H2O + trans-Tetradec-2-enoyl-[acyl-carrier protein]  (cytosol)

8. enoyl-[acyl-carrier-protein] reductase (NADH) (n-C14:0) (EAR140x), EC 1.3.1.9
   H+ + NADH + trans-Tetradec-2-enoyl-[acyl-carrier protein] -> Myristoyl-ACP (n-C14:0ACP) + NAD+  (cytosol)
   Genes: BE03_RS13445

9. 3-oxoacyl-[acyl-carrier-protein] synthase (n-C16:0) (3OAS160), EC 2.3.1.41
   H+ + Malonyl-[acyl-carrier protein] + Myristoyl-ACP (n-C14:0ACP) -> 3-Oxohexadecanoyl-[acyl-carrier protein] + acyl carrier protein + CO2  (cytosol)
   Genes: (BE03_RS17380 and BE03_RS17360) or BE03_RS10875

10. 3-oxoacyl-[acyl-carrier-protein] reductase (n-C16:0) (3OAR160), EC 1.1.1.100
   3-Oxohexadecanoyl-[acyl-carrier protein] + H+ + NADPH <-> R-3-hydroxypalmitoyl-[acyl-carrier protein] + NADP+  (cytosol)
   Genes: BE03_RS17370

11. 3-hydroxyacyl-[acyl-carrier-protein] dehydratase (n-C16:0) (3HAD160), EC 4.2.1.59
   R-3-hydroxypalmitoyl-[acyl-carrier protein] -> H2O + trans-Hexadec-2-enoyl-[acyl-carrier protein]  (cytosol)

12. enoyl-[acyl-carrier-protein] reductase (NADH) (n-C16:0) (EAR160x), EC 1.3.1.9
   H+ + NADH + trans-Hexadec-2-enoyl-[acyl-carrier protein] -> NAD+ + Palmitoyl-ACP (n-C16:0ACP)  (cytosol)
   Genes: BE03_RS13445

13. 3-oxoacyl-[acyl-carrier-protein] synthase (n-C18:0) (3OAS180), EC 2.3.1.41
   H+ + Malonyl-[acyl-carrier protein] + Palmitoyl-ACP (n-C16:0ACP) -> 3-Oxooctadecanoyl-[acyl-carrier protein] + acyl carrier protein + CO2  (cytosol)
   Genes: BE03_RS17360 and BE03_RS17380

14. 3-oxoacyl-[acyl-carrier-protein] reductase (n-C18:0) (3OAR180), EC 1.1.1.100
   3-Oxooctadecanoyl-[acyl-carrier protein] + H+ + NADPH <-> (R)-3-Hydroxyoctadecanoyl-[acyl-carrier protein] + NADP+  (cytosol)
   Genes: BE03_RS17370

15. 3-hydroxyacyl-[acyl-carrier-protein] dehydratase (n-C18:0) (3HAD180), EC 4.2.1.59
   (R)-3-Hydroxyoctadecanoyl-[acyl-carrier protein] -> H2O + trans-octadec-2-enoyl-[acyl-carrier protein]  (cytosol)

16. enoyl-[acyl-carrier-protein] reductase (NADH) (n-C18:0) (EAR180x), EC 1.3.1.9
   H+ + NADH + trans-octadec-2-enoyl-[acyl-carrier protein] -> NAD+ + Octadecanoyl-ACP (n-C18:0ACP)  (cytosol)
   Genes: BE03_RS13445

17. 3-oxoacyl-[acyl-carrier-protein] synthase (n-C10:0) (3OAS100), EC 2.3.1.41
   H+ + Malonyl-[acyl-carrier protein] + Octanoyl-ACP (n-C8:0ACP) -> 3-Oxodecanoyl-[acyl-carrier protein] + acyl carrier protein + CO2  (cytosol)
   Genes: (BE03_RS17360 and BE03_RS17380) or BE03_RS10875

18. 3-oxoacyl-[acyl-carrier-protein] reductase (n-C10:0) (3OAR100), EC 1.1.1.100
   3-Oxodecanoyl-[acyl-carrier protein] + H+ + NADPH <-> (R)-3-Hydroxydecanoyl-[acyl-carrier protein] + NADP+  (cytosol)
   Genes: BE03_RS17370

19. 3-hydroxyacyl-[acyl-carrier-protein] dehydratase (n-C10:0) (3HAD100), EC 4.2.1.59
   (R)-3-Hydroxydecanoyl-[acyl-carrier protein] -> H2O + trans-Dec-2-enoyl-[acyl-carrier protein]  (cytosol)

20. enoyl-[acyl-carrier-protein] reductase (NADH) (n-C10:0) (EAR100x), EC 1.3.1.9
   H+ + NADH + trans-Dec-2-enoyl-[acyl-carrier protein] -> Decanoyl-ACP (n-C10:0ACP) + NAD+  (cytosol)
   Genes: BE03_RS13445

21. 3-oxoacyl-[acyl-carrier-protein] synthase (n-C12:0) (3OAS120), EC 2.3.1.41
   Decanoyl-ACP (n-C10:0ACP) + H+ + Malonyl-[acyl-carrier protein] -> 3-Oxododecanoyl-[acyl-carrier protein] + acyl carrier protein + CO2  (cytosol)
   Genes: (BE03_RS17360 and BE03_RS17380) or BE03_RS10875

22. 3-oxoacyl-[acyl-carrier-protein] reductase (n-C12:0) (3OAR120), EC 1.1.1.100
   3-Oxododecanoyl-[acyl-carrier protein] + H+ + NADPH <-> (R)-3-Hydroxydodecanoyl-[acyl-carrier protein] + NADP+  (cytosol)
   Genes: BE03_RS17370

23. 3-hydroxyacyl-[acyl-carrier-protein] dehydratase (n-C12:0) (3HAD120), EC 4.2.1.59
   (R)-3-Hydroxydodecanoyl-[acyl-carrier protein] -> H2O + trans-Dodec-2-enoyl-[acyl-carrier protein]  (cytosol)

24. enoyl-[acyl-carrier-protein] reductase (NADH) (n-C12:0) (EAR120x), EC 1.3.1.9
   H+ + NADH + trans-Dodec-2-enoyl-[acyl-carrier protein] -> Dodecanoyl-ACP (n-C12:0ACP) + NAD+  (cytosol)
   Genes: BE03_RS13445

25. 10-methyl-dodecanoyl-ACPmalonyl-[acyl-carrier-protein] C-acyltransferase (decarboxylating) (3OAS10M12), EC 2.3.1.41
   10-methyl-dodecanoyl-ACP + H+ + Malonyl-[acyl-carrier protein] -> 12-methyl-3-oxo-tetra-decanoyl-ACP + acyl carrier protein + CO2  (cytosol)
   Genes: BE03_RS17380 and BE03_RS17360

26. 12-methyl-3-oxo-tetra-decanoyl-ACPNADP+ oxidoreductase (3OAR12M14), EC 1.1.1.100
   12-methyl-3-oxo-tetra-decanoyl-ACP + H+ + NADPH <-> 12-methyl-3-hydroxy-tetra-decanoyl-ACP + NADP+  (cytosol)
   Genes: BE03_RS17370

27. 12-methyl-3-hydroxy-tetra-decanoyl-ACP hydro-lyase (3HAD12M14), EC 4.2.1.59
   12-methyl-3-hydroxy-tetra-decanoyl-ACP -> 12-methyl-trans-tetra-dec-2-enoyl-ACP + H2O  (cytosol)

28. 12-methyl-trans-tetra-dec-2-enoyl-ACPNAD+ oxidoreductase (A-specific) (EAR12M14x), EC 1.3.1.9
   12-methyl-trans-tetra-dec-2-enoyl-ACP + H+ + NADH -> 12-methyl-tetra-decanoyl-ACP + NAD+  (cytosol)
   Genes: BE03_RS13445

29. 12-methyl-tetra-decanoyl-ACPmalonyl-[acyl-carrier-protein] C-acyltransferase (decarboxylating) (3OAS12M14), EC 2.3.1.41
   12-methyl-tetra-decanoyl-ACP + H+ + Malonyl-[acyl-carrier protein] -> 14-methyl-3-oxo-hexa-decanoyl-ACP + acyl carrier protein + CO2  (cytosol)
   Genes: BE03_RS17360 and BE03_RS17380

30. 14-methyl-3-oxo-hexa-decanoyl-ACPNADP+ oxidoreductase (3OAR14M16), EC 1.1.1.100
   14-methyl-3-oxo-hexa-decanoyl-ACP + H+ + NADPH <-> 14-methyl-3-hydroxy-hexa-decanoyl-ACP + NADP+  (cytosol)
   Genes: BE03_RS17370

31. 14-methyl-3-hydroxy-hexa-decanoyl-ACP hydro-lyase (3HAD14M16), EC 4.2.1.59
   14-methyl-3-hydroxy-hexa-decanoyl-ACP -> 14-methyl-trans-hexa-dec-2-enoyl-ACP + H2O  (cytosol)

32. 14-methyl-trans-hexa-dec-2-enoyl-ACPNAD+ oxidoreductase (A-specific) (EAR14M16x), EC 1.3.1.9
   14-methyl-trans-hexa-dec-2-enoyl-ACP + H+ + NADH -> 14-methyl-hexa-decanoyl-ACP + NAD+  (cytosol)
   Genes: BE03_RS13445

33. 11-methyl-dodecanoyl-ACPmalonyl-[acyl-carrier-protein] C-acyltransferase (decarboxylating) (3OAS11M12), EC 2.3.1.41
   11-methyl-dodecanoyl-ACP + H+ + Malonyl-[acyl-carrier protein] -> 13-methyl-3-oxo-tetra-decanoyl-ACP + acyl carrier protein + CO2  (cytosol)
   Genes: BE03_RS17380 and BE03_RS17360

34. 13-methyl-3-oxo-tetra-decanoyl-ACPNADP+ oxidoreductase (3OAR13M14), EC 1.1.1.100
   13-methyl-3-oxo-tetra-decanoyl-ACP + H+ + NADPH <-> 13-methyl-3-hydroxy-tetra-decanoyl-ACP + NADP+  (cytosol)
   Genes: BE03_RS17370

35. 13-methyl-3-hydroxy-tetra-decanoyl-ACP hydro-lyase (3HAD13M14), EC 4.2.1.59
   13-methyl-3-hydroxy-tetra-decanoyl-ACP -> 13-methyl-trans-tetra-dec-2-enoyl-ACP + H2O  (cytosol)

36. 13-methyl-trans-tetra-dec-2-enoyl-ACPNAD+ oxidoreductase (A-specific) (EAR13M14x), EC 1.3.1.9
   13-methyl-trans-tetra-dec-2-enoyl-ACP + H+ + NADH -> 13-methyl-tetra-decanoyl-ACP + NAD+  (cytosol)
   Genes: BE03_RS13445

37. 13-methyl-tetra-decanoyl-ACPmalonyl-[acyl-carrier-protein] C-acyltransferase (decarboxylating) (3OAS13M14), EC 2.3.1.41
   13-methyl-tetra-decanoyl-ACP + H+ + Malonyl-[acyl-carrier protein] -> 15-methyl-3-oxo-hexa-decanoyl-ACP + acyl carrier protein + CO2  (cytosol)
   Genes: BE03_RS17380 and BE03_RS17360

38. 15-methyl-3-oxo-hexa-decanoyl-ACPNADP+ oxidoreductase (3OAR15M16), EC 1.1.1.100
   15-methyl-3-oxo-hexa-decanoyl-ACP + H+ + NADPH <-> 15-methyl-3-hydroxy-hexa-decanoyl-ACP + NADP+  (cytosol)
   Genes: BE03_RS17370

39. 15-methyl-3-hydroxy-hexa-decanoyl-ACP hydro-lyase (3HAD15M16), EC 4.2.1.59
   15-methyl-3-hydroxy-hexa-decanoyl-ACP -> 15-methyl-trans-hexa-dec-2-enoyl-ACP + H2O  (cytosol)

40. 15-methyl-trans-hexa-dec-2-enoyl-ACPNAD+ oxidoreductase (A-specific) (EAR15M16x), EC 1.3.1.9
   15-methyl-trans-hexa-dec-2-enoyl-ACP + H+ + NADH -> 15-methyl-hexa-decanoyl-ACP + NAD+  (cytosol)
   Genes: BE03_RS13445

41. 12-methyl-tridecanoyl-ACPmalonyl-[acyl-carrier-protein] C-acyltransferase (decarboxylating) (3OAS12M13), EC 2.3.1.41
   12-methyl-tridecanoyl-ACP + H+ + Malonyl-[acyl-carrier protein] -> 14-methyl-3-oxo-pentadecanoyl-ACP + acyl carrier protein + CO2  (cytosol)
   Genes: BE03_RS17380 and BE03_RS17360

42. 14-methyl-3-oxo-pentadecanoyl-ACPNADP+ oxidoreductase (3OAR14M15), EC 1.1.1.100
   14-methyl-3-oxo-pentadecanoyl-ACP + H+ + NADPH <-> 14-methyl-3-hydroxy-pentadecanoyl-ACP + NADP+  (cytosol)
   Genes: BE03_RS17370

43. 2-methylpropionyl-ACPmalonyl-[acyl-carrier-protein] C-acyltransferase (decarboxylating) (3OAS2M3), EC 2.3.1.41
   2-methylpropionyl-ACP,isobutyryl-ACP + H+ + Malonyl-[acyl-carrier protein] -> 4-methyl-3-oxo-pentanoyl-ACP + acyl carrier protein + CO2  (cytosol)
   Genes: BE03_RS17360 and BE03_RS17380

44. 4-methyl-3-oxo-pentanoyl-ACPNADP+ oxidoreductase (3OAR4M5), EC 1.1.1.100
   4-methyl-3-oxo-pentanoyl-ACP + H+ + NADPH <-> 4-methyl-3-hydroxy-pentanoyl-ACP + NADP+  (cytosol)
   Genes: BE03_RS17370

45. 3-methylbutanoyl-ACPmalonyl-[acyl-carrier-protein] C-acyltransferase (decarboxylating) (3OAS3M4), EC 2.3.1.41
   3-methylbutanoyl-ACP,isovaleryl-ACP + H+ + Malonyl-[acyl-carrier protein] -> 5-methyl-3-oxo-hexanoyl-ACP + acyl carrier protein + CO2  (cytosol)
   Genes: BE03_RS17380 and BE03_RS17360

46. 5-methyl-3-oxo-hexanoyl-ACPNADP+ oxidoreductase (3OAR5M6), EC 1.1.1.100
   5-methyl-3-oxo-hexanoyl-ACP + H+ + NADPH <-> 5-methyl-3-hydroxy-hexanoyl-ACP + NADP+  (cytosol)
   Genes: BE03_RS17370

47. 5-methyl-3-hydroxy-hexanoyl-ACP hydro-lyase (3HAD5M6), EC 4.2.1.59
   5-methyl-3-hydroxy-hexanoyl-ACP -> 5-methyl-trans-hex-2-enoyl-ACP + H2O  (cytosol)

48. 5-methyl-trans-hex-2-enoyl-ACPNAD+ oxidoreductase (A-specific) (EAR5M6x), EC 1.3.1.9
   5-methyl-trans-hex-2-enoyl-ACP + H+ + NADH -> 5-methyl-hexanoyl-ACP + NAD+  (cytosol)
   Genes: BE03_RS13445

49. 5-methyl-hexanoyl-ACPmalonyl-[acyl-carrier-protein] C-acyltransferase (decarboxylating) (3OAS5M6), EC 2.3.1.41
   5-methyl-hexanoyl-ACP + H+ + Malonyl-[acyl-carrier protein] -> 7-methyl-3-oxo-octanoyl-ACP + acyl carrier protein + CO2  (cytosol)
   Genes: BE03_RS17380 and BE03_RS17360

50. 7-methyl-3-oxo-octanoyl-ACPNADP+ oxidoreductase (3OAR7M8), EC 1.1.1.100
   7-methyl-3-oxo-octanoyl-ACP + H+ + NADPH <-> 7-methyl-3-hydroxy-octanoyl-ACP + NADP+  (cytosol)
   Genes: BE03_RS17370

51. 7-methyl-3-hydroxy-octanoyl-ACP hydro-lyase (3HAD7M8), EC 4.2.1.59
   7-methyl-3-hydroxy-octanoyl-ACP -> 7-methyl-trans-oct-2-enoyl-ACP + H2O  (cytosol)

52. 7-methyl-trans-oct-2-enoyl-ACPNAD+ oxidoreductase (A-specific) (EAR7M8x), EC 1.3.1.9
   7-methyl-trans-oct-2-enoyl-ACP + H+ + NADH -> 7-methyl-octanoyl-ACP + NAD+  (cytosol)
   Genes: BE03_RS13445

53. 7-methyl-octanoyl-ACPmalonyl-[acyl-carrier-protein] C-acyltransferase (decarboxylating) (3OAS7M8), EC 2.3.1.41
   7-methyl-octanoyl-ACP + H+ + Malonyl-[acyl-carrier protein] -> 9-methyl-3-oxo-decanoyl-ACP + acyl carrier protein + CO2  (cytosol)
   Genes: BE03_RS17360 and BE03_RS17380

54. 9-methyl-3-oxo-decanoyl-ACPNADP+ oxidoreductase (3OAR9M10), EC 1.1.1.100
   9-methyl-3-oxo-decanoyl-ACP + H+ + NADPH <-> 9-methyl-3-hydroxy-decanoyl-ACP + NADP+  (cytosol)
   Genes: BE03_RS17370

55. 9-methyl-3-hydroxy-decanoyl-ACP hydro-lyase (3HAD9M10), EC 4.2.1.59
   9-methyl-3-hydroxy-decanoyl-ACP -> 9-methyl-trans-dec-2-enoyl-ACP + H2O  (cytosol)

56. 9-methyl-trans-dec-2-enoyl-ACPNAD+ oxidoreductase (A-specific) (EAR9M10x), EC 1.3.1.9
   9-methyl-trans-dec-2-enoyl-ACP + H+ + NADH -> 9-methyl-decanoyl-ACP + NAD+  (cytosol)
   Genes: BE03_RS13445

57. 9-methyl-decanoyl-ACPmalonyl-[acyl-carrier-protein] C-acyltransferase (decarboxylating) (3OAS9M10), EC 2.3.1.41
   9-methyl-decanoyl-ACP + H+ + Malonyl-[acyl-carrier protein] -> 11-methyl-3-oxo-dodecanoyl-ACP + acyl carrier protein + CO2  (cytosol)
   Genes: BE03_RS17380 and BE03_RS17360

58. 11-methyl-3-oxo-dodecanoyl-ACPNADP+ oxidoreductase (3OAR11M12), EC 1.1.1.100
   11-methyl-3-oxo-dodecanoyl-ACP + H+ + NADPH <-> 11-methyl-3-hydroxy-dodecanoyl-ACP + NADP+  (cytosol)
   Genes: BE03_RS17370

59. 11-methyl-3-hydroxy-dodecanoyl-ACP hydro-lyase (3HAD11M12), EC 4.2.1.59
   11-methyl-3-hydroxy-dodecanoyl-ACP -> 11-methyl-trans-dodec-2-enoyl-ACP + H2O  (cytosol)

60. 11-methyl-trans-dodec-2-enoyl-ACPNAD+ oxidoreductase (A-specific) (EAR11M12x), EC 1.3.1.9
   11-methyl-trans-dodec-2-enoyl-ACP + H+ + NADH -> 11-methyl-dodecanoyl-ACP + NAD+  (cytosol)
   Genes: BE03_RS13445

61. 4-methyl-3-oxo-hexanoyl-ACPmalonyl-[acyl-carrier-protein] C-acyltransferase (decarboxylating) (3OAS4M3O6), EC 2.3.1.41
   2-methylbutanoyl-ACP,2-methylbutyryl-ACP + H+ + Malonyl-[acyl-carrier protein] -> 4-methyl-3-oxo-hexanoyl-ACP + acyl carrier protein + CO2  (cytosol)
   Genes: BE03_RS17380 and BE03_RS17360

62. 4-methyl-3-oxo-hexanoyl-ACPNADP+ oxidoreductase (3OAR4M6), EC 1.1.1.100
   4-methyl-3-oxo-hexanoyl-ACP + H+ + NADPH <-> 4-methyl-3-hydroxy-hexanoyl-ACP + NADP+  (cytosol)
   Genes: BE03_RS17370

63. 4-methyl-3-hydroxy-hexanoyl-ACP hydro-lyase (3HAD4M6), EC 4.2.1.59
   4-methyl-3-hydroxy-hexanoyl-ACP -> 4-methyl-trans-hex-2-enoyl-ACP + H2O  (cytosol)

64. 4-methyl-trans-hex-2-enoyl-ACPNAD+ oxidoreductase (A-specific) (EAR4M6x), EC 1.3.1.9
   4-methyl-trans-hex-2-enoyl-ACP + H+ + NADH -> 4-methyl-hexanoyl-ACP + NAD+  (cytosol)
   Genes: BE03_RS13445

65. 4-methyl-hexanoyl-ACPmalonyl-[acyl-carrier-protein] C-acyltransferase (decarboxylating) (3OAS4M6), EC 2.3.1.41
   4-methyl-hexanoyl-ACP + H+ + Malonyl-[acyl-carrier protein] -> 6-methyl-3-oxo-octanoyl-ACP + acyl carrier protein + CO2  (cytosol)
   Genes: BE03_RS17380 and BE03_RS17360

66. 6-methyl-3-oxo-octanoyl-ACPNADP+ oxidoreductase (3OAR6M8), EC 1.1.1.100
   6-methyl-3-oxo-octanoyl-ACP + H+ + NADPH <-> 6-methyl-3-hydroxy-octanoyl-ACP + NADP+  (cytosol)
   Genes: BE03_RS17370

67. 6-methyl-3-hydroxy-octanoyl-ACP hydro-lyase (3HAD6M8), EC 4.2.1.59
   6-methyl-3-hydroxy-octanoyl-ACP -> 6-methyl-trans-oct-2-enoyl-ACP + H2O  (cytosol)

68. 6-methyl-trans-oct-2-enoyl-ACPNAD+ oxidoreductase (A-specific) (EAR6M8x), EC 1.3.1.9
   6-methyl-trans-oct-2-enoyl-ACP + H+ + NADH -> 6-methyl-octanoyl-ACP + NAD+  (cytosol)
   Genes: BE03_RS13445

69. 6-methyl-octanoyl-ACPmalonyl-[acyl-carrier-protein] C-acyltransferase (decarboxylating) (3OAS6M8), EC 2.3.1.41
   6-methyl-octanoyl-ACP + H+ + Malonyl-[acyl-carrier protein] -> 8-methyl-3-oxo-decanoyl-ACP + acyl carrier protein + CO2  (cytosol)
   Genes: BE03_RS17380 and BE03_RS17360

70. 8-methyl-3-oxo-decanoyl-ACPNADP+ oxidoreductase (3OAR8M10), EC 1.1.1.100
   8-methyl-3-oxo-decanoyl-ACP + H+ + NADPH <-> 8-methyl-3-hydroxy-decanoyl-ACP + NADP+  (cytosol)
   Genes: BE03_RS17370

71. 8-methyl-3-hydroxy-decanoyl-ACP hydro-lyase (3HAD8M10), EC 4.2.1.59
   8-methyl-3-hydroxy-decanoyl-ACP -> 8-methyl-trans-dec-2-enoyl-ACP + H2O  (cytosol)

72. 8-methyl-trans-dec-2-enoyl-ACPNAD+ oxidoreductase (A-specific) (EAR8M10x), EC 1.3.1.9
   8-methyl-trans-dec-2-enoyl-ACP + H+ + NADH -> 8-methyl-decanoyl-ACP + NAD+  (cytosol)
   Genes: BE03_RS13445

73. 8-methyl-decanoyl-ACPmalonyl-[acyl-carrier-protein] C-acyltransferase (decarboxylating) (3OAS8M10), EC 2.3.1.41
   8-methyl-decanoyl-ACP + H+ + Malonyl-[acyl-carrier protein] -> 10-methyl-3-oxo-dodecanoyl-ACP + acyl carrier protein + CO2  (cytosol)
   Genes: BE03_RS17380 and BE03_RS17360

74. 10-methyl-3-oxo-dodecanoyl-ACPNADP+ oxidoreductase (3OAR10M12), EC 1.1.1.100
   10-methyl-3-oxo-dodecanoyl-ACP + H+ + NADPH <-> 10-methyl-3-hydroxy-dodecanoyl-ACP + NADP+  (cytosol)
   Genes: BE03_RS17370

75. 10-methyl-3-hydroxy-dodecanoyl-ACP hydro-lyase (3HAD10M12), EC 4.2.1.59
   10-methyl-3-hydroxy-dodecanoyl-ACP -> 10-methyl-trans-dodec-2-enoyl-ACP + H2O  (cytosol)

76. 10-methyl-trans-dodec-2-enoyl-ACPNAD+ oxidoreductase (A-specific) (EAR10M12x), EC 1.3.1.9
   10-methyl-trans-dodec-2-enoyl-ACP + H+ + NADH -> 10-methyl-dodecanoyl-ACP + NAD+  (cytosol)
   Genes: BE03_RS13445

77. 4-methyl-pentanoyl-ACPmalonyl-[acyl-carrier-protein] C-acyltransferase (decarboxylating) (3OAS4M5), EC 2.3.1.41
   4-methyl-pentanoyl-ACP + H+ + Malonyl-[acyl-carrier protein] -> 6-methyl-3-oxo-heptanoyl-ACP + acyl carrier protein + CO2  (cytosol)
   Genes: BE03_RS17380 and BE03_RS17360

78. 6-methyl-3-oxo-heptanoyl-ACPNADP+ oxidoreductase (3OAR6M7), EC 1.1.1.100
   6-methyl-3-oxo-heptanoyl-ACP + H+ + NADPH <-> 6-methyl-3-hydroxy-heptanoyl-ACP + NADP+  (cytosol)
   Genes: BE03_RS17370

79. 3-oxoacyl-[acyl-carrier-protein] synthase (n-C6:0) (3OAS60), EC 2.3.1.41
   Butyryl-ACP (n-C4:0ACP) + H+ + Malonyl-[acyl-carrier protein] -> 3-Oxohexanoyl-[acyl-carrier protein] + acyl carrier protein + CO2  (cytosol)
   Genes: (BE03_RS17380 and BE03_RS17360) or BE03_RS10875

80. 3-oxoacyl-[acyl-carrier-protein] reductase (n-C6:0) (3OAR60), EC 1.1.1.100
   3-Oxohexanoyl-[acyl-carrier protein] + H+ + NADPH <-> (R)-3-Hydroxyhexanoyl-[acyl-carrier protein] + NADP+  (cytosol)
   Genes: BE03_RS17370

81. 3-hydroxyacyl-[acyl-carrier-protein] dehydratase (n-C6:0) (3HAD60), EC 4.2.1.59
   (R)-3-Hydroxyhexanoyl-[acyl-carrier protein] -> H2O + trans-Hex-2-enoyl-[acyl-carrier protein]  (cytosol)

82. enoyl-[acyl-carrier-protein] reductase (NADH) (n-C6:0) (EAR60x), EC 1.3.1.9
   H+ + NADH + trans-Hex-2-enoyl-[acyl-carrier protein] -> Hexanoyl-ACP (n-C6:0ACP) + NAD+  (cytosol)
   Genes: BE03_RS13445

83. 3-oxoacyl-[acyl-carrier-protein] synthase (n-C8:0) (3OAS80), EC 2.3.1.41
   H+ + Hexanoyl-ACP (n-C6:0ACP) + Malonyl-[acyl-carrier protein] -> 3-Oxooctanoyl-[acyl-carrier protein] + acyl carrier protein + CO2  (cytosol)
   Genes: (BE03_RS17360 and BE03_RS17380) or BE03_RS10875

84. 3-oxoacyl-[acyl-carrier-protein] reductase (n-C8:0) (3OAR80), EC 1.1.1.100
   3-Oxooctanoyl-[acyl-carrier protein] + H+ + NADPH <-> (R)-3-Hydroxyoctanoyl-[acyl-carrier protein] + NADP+  (cytosol)
   Genes: BE03_RS17370

85. 3-hydroxyacyl-[acyl-carrier-protein] dehydratase (n-C8:0) (3HAD80), EC 4.2.1.59
   (R)-3-Hydroxyoctanoyl-[acyl-carrier protein] -> H2O + trans-Oct-2-enoyl-[acyl-carrier protein]  (cytosol)

86. enoyl-[acyl-carrier-protein] reductase (NADH) (n-C8:0) (EAR80x), EC 1.3.1.9
   H+ + NADH + trans-Oct-2-enoyl-[acyl-carrier protein] -> NAD+ + Octanoyl-ACP (n-C8:0ACP)  (cytosol)
   Genes: BE03_RS13445

87. 6-methyl-heptanoyl-ACPmalonyl-[acyl-carrier-protein] C-acyltransferase (decarboxylating) (3OAS6M7), EC 2.3.1.41
   6-methyl-heptanoyl-ACP + H+ + Malonyl-[acyl-carrier protein] -> 8-methyl-3-oxo-nonanoyl-ACP + acyl carrier protein + CO2  (cytosol)
   Genes: BE03_RS17380 and BE03_RS17360

88. 8-methyl-3-oxo-nonanoyl-ACPNADP+ oxidoreductase (3OAR8M9), EC 1.1.1.100
   8-methyl-3-oxo-nonanoyl-ACP + H+ + NADPH <-> 8-methyl-3-hydroxy-nonanoyl-ACP + NADP+  (cytosol)
   Genes: BE03_RS17370

89. 8-methyl-nonanoyl-ACPmalonyl-[acyl-carrier-protein] C-acyltransferase (decarboxylating) (3OAS8M9), EC 2.3.1.41
   8-methyl-nonanoyl-ACP + H+ + Malonyl-[acyl-carrier protein] -> 10-methyl-3-oxo-undecanoyl-ACP + acyl carrier protein + CO2  (cytosol)
   Genes: BE03_RS17380 and BE03_RS17360

90. 10-methyl-3-oxo-undecanoyl-ACPNADP+ oxidoreductase (3OAR10M11), EC 1.1.1.100
   10-methyl-3-oxo-undecanoyl-ACP + H+ + NADPH <-> 10-methyl-3-hydroxy-undecanoyl-ACP + NADP+  (cytosol)
   Genes: BE03_RS17370

91. beta-ketoacyl-ACP synthase (KAS14), EC 2.3.1.41
   Acetyl-ACP + H+ + Malonyl-[acyl-carrier protein] -> acyl carrier protein + Acetoacetyl-ACP + CO2  (cytosol)
   Genes: (BE03_RS17360 and BE03_RS17380) or BE03_RS10875

92. 3-oxoacyl-[acyl-carrier-protein] reductase (n-C4:0) (3OAR40), EC 1.1.1.100
   Acetoacetyl-ACP + H+ + NADPH <-> (3R)-3-Hydroxyacyl-[acyl-carrier protein] + NADP+  (cytosol)
   Genes: BE03_RS17370

93. 3-hydroxyacyl-[acyl-carrier-protein] dehydratase (n-C4:0) (3HAD40), EC 4.2.1.59
   (3R)-3-Hydroxyacyl-[acyl-carrier protein] -> But-2-enoyl-[acyl-carrier protein] + H2O  (cytosol)

94. enoyl-[acyl-carrier-protein] reductase (NADH) (n-C4:0) (EAR40x), EC 1.3.1.9
   But-2-enoyl-[acyl-carrier protein] + H+ + NADH -> Butyryl-ACP (n-C4:0ACP) + NAD+  (cytosol)
   Genes: BE03_RS13445

95. 12-methyl-trans-tridec-2-enoyl-ACPNAD+ oxidoreductase (A-specific) (EAR12M13x), EC 1.3.1.9
   12-methyl-trans-tridec-2-enoyl-ACP + H+ + NADH -> 12-methyl-tridecanoyl-ACP + NAD+  (cytosol)
   Genes: BE03_RS13445

96. 14-methyl-trans-pentadec-2-enoyl-ACPNAD+ oxidoreductase (A-specific) (EAR14M15x), EC 1.3.1.9
   14-methyl-trans-pentadec-2-enoyl-ACP + H+ + NADH -> 14-methyl-pentadecanoyl-ACP + NAD+  (cytosol)
   Genes: BE03_RS13445

97. 4-methyl-trans-pent-2-enoyl-ACPNAD+ oxidoreductase (A-specific) (EAR4M5x), EC 1.3.1.9
   4-methyl-trans-pent-2-enoyl-ACP + H+ + NADH -> 4-methyl-pentanoyl-ACP + NAD+  (cytosol)
   Genes: BE03_RS13445

98. 6-methyl-trans-hept-2-enoyl-ACPNAD+ oxidoreductase (A-specific) (EAR6M7x), EC 1.3.1.9
   6-methyl-trans-hept-2-enoyl-ACP + H+ + NADH -> 6-methyl-heptanoyl-ACP + NAD+  (cytosol)
   Genes: BE03_RS13445

99. 8-methyl-trans-non-2-enoyl-ACPNAD+ oxidoreductase (A-specific) (EAR8M9x), EC 1.3.1.9
   8-methyl-trans-non-2-enoyl-ACP + H+ + NADH -> 8-methyl-nonanoyl-ACP + NAD+  (cytosol)
   Genes: BE03_RS13445

100. 3-hydroxyacyl-CoA dehydratase (3-hydroxyisobutyryl-CoA) (ECOAH12), EC 4.2.1.17
   2-Methylprop-2-enoyl-CoA + H2O -> (S)-3-Hydroxyisobutyryl-CoA  (cytosol)
   Genes: BE03_RS10800 or BE03_RS02715

101. 2-Methylprop-2-enoyl-CoA (2-Methylbut-2-enoyl-CoA) (ECOAH9), EC 4.2.1.17
   2-methylcrotonoyl-CoA(4-) + H2O <-> (2S,3S)-3-hydroxy-2-methylbutanoyl-CoA(4-)  (cytosol)
   Genes: BE03_RS10800 or BE03_RS02715

102. 3-hydroxyacyl-CoA dehydrogenase (2-Methylacetoacetyl-CoA) (HACD9), EC 1.1.1.35
   (2S,3S)-3-hydroxy-2-methylbutanoyl-CoA(4-) + NAD+ <-> 2-methylacetoacetyl-CoA(4-) + H+ + NADH  (cytosol)
   Genes: (BE03_RS02715 or BE03_RS10800) and unknown gene

103. Fatty-Acid- Coenzyme A Ligase (Tetradecanoate) (FACOAL140i), EC 6.2.1.3
   ATP + CoA + tetradecanoate (n-C14:0) -> AMP + Diphosphate + Tetradecanoyl-CoA (n-C14:0CoA)  (cytosol)
   Genes: BE03_RS16195

104. C160 Fatty Acid Activation (FACOAL160i), EC 6.2.1.3
   ATP + CoA + Hexadecanoate (n-C16:0) -> AMP + Palmitoyl-CoA (n-C16:0CoA) + Diphosphate  (cytosol)
   Genes: BE03_RS16195

105. Fatty-Acid- Coenzyme A Ligase (Hexadecenoate) (FACOAL161)
   ATP + CoA + Hexadecenoate (n-C16:1) <-> AMP + Hexadecenoyl-CoA (n-C16:1CoA) + Diphosphate  (cytosol)
   Genes: BE03_RS16195

106. C180 Fatty Acid Activation (FACOAL180i), EC 6.2.1.3
   ATP + CoA + octadecanoate (n-C18:0) -> AMP + Diphosphate + Stearoyl-CoA (n-C18:0CoA)  (cytosol)
   Genes: BE03_RS16195

107. C181 Fatty Acid Activation (FACOAL181i), EC 6.2.1.3
   ATP + CoA + octadecenoate (n-C18:1) -> AMP + Octadecenoyl-CoA (n-C18:1CoA) + Diphosphate  (cytosol)
   Genes: BE03_RS16195

108. fatty-acid--CoA ligase (ANTEISO15) (FACOALAI15), EC 6.2.1.3
   ATP + CoA + Fatty acid (Anteiso-C15:0) <-> fa4coa,Anteiso-C15:0 CoA Anteisopentadecanoyl-CoA + AMP + Diphosphate  (cytosol)
   Genes: BE03_RS16195

109. fatty-acid--CoA ligase (ANTEISO17) (FACOALAI17), EC 6.2.1.3
   ATP + CoA + Fatty acid (Anteiso-C17:0) <-> fa12coa,Anteiso-C17:0 CoA Anteisoheptadecanoyl-CoA + AMP + Diphosphate  (cytosol)
   Genes: BE03_RS16195

110. fatty-acid--CoA ligase (ISO14) (FACOALI14), EC 6.2.1.3
   ATP + CoA + Fatty acid (Iso-C14:0) <-> AMP + fa1coa,Iso-C14:0 CoA Isotetradecanoyl-CoA + Diphosphate  (cytosol)
   Genes: BE03_RS16195

111. fatty-acid--CoA ligase (ISO15) (FACOALI15), EC 6.2.1.3
   ATP + CoA + Fatty acid (Iso-C15:0) <-> AMP + fa3coa,Iso-C15:0 CoA Isopentadecanoyl-CoA + Diphosphate  (cytosol)
   Genes: BE03_RS16195

112. fatty-acid--CoA ligase (ISO16) (FACOALI16), EC 6.2.1.3
   ATP + CoA + Fatty acid (iso-C16:0) <-> AMP + fa6coa,Iso-C16:0 CoA Isohexadecanoyl-CoA + Diphosphate  (cytosol)
   Genes: BE03_RS16195

113. fatty-acid--CoA ligase (ISO17) (FACOALI17), EC 6.2.1.3
   ATP + CoA + Fatty acid (Iso-C17:0) <-> AMP + fa11coa, Iso-C17:0 CoA Isoheptadecanoyl-CoA + Diphosphate  (cytosol)
   Genes: BE03_RS16195

114. 3-hydroxyacyl-CoA dehydrogenase (acetoacetyl-CoA) (HACD1), EC 1.1.1.35
   Acetoacetyl-CoA + H+ + NADH <-> (S)-3-hydroxybutanoyl-CoA(4-) + NAD+  (cytosol)
   Genes: unknown gene and (BE03_RS02715 or BE03_RS10800)

115. 3-hydroxyacyl-CoA dehydratase (3-hydroxybutanoyl-CoA) (ECOAH1), EC 4.2.1.17
   (S)-3-hydroxybutanoyl-CoA(4-) <-> crotonoyl-CoA(4-) + H2O  (cytosol)
   Genes: BE03_RS02715 or BE03_RS10800

116. 3-hydroxyacyl-CoA dehydrogenase (3-oxohexanoyl-CoA) (HACD2), EC 1.1.1.35
   3-Oxohexanoyl-CoA + H+ + NADH <-> (S)-3-Hydroxyhexanoyl-CoA + NAD+  (cytosol)
   Genes: (BE03_RS10800 or BE03_RS02715) and unknown gene

117. 3-hydroxyacyl-CoA dehydrogenase (3-oxooctanoyl-CoA) (HACD3), EC 1.1.1.35
   3-Oxooctanoyl-CoA + H+ + NADH <-> (S)-3-Hydroxyoctanoyl-CoA + NAD+  (cytosol)
   Genes: unknown gene and (BE03_RS10800 or BE03_RS02715)

118. 3-hydroxyacyl-CoA dehydratase (3-hydroxyoctanoyl-CoA) (ECOAH3), EC 4.2.1.17
   (S)-3-Hydroxyoctanoyl-CoA <-> H2O + trans-Oct-2-enoyl-CoA  (cytosol)
   Genes: BE03_RS02715 or BE03_RS10800

119. 3-hydroxyacyl-CoA dehydrogenase (3-oxodecanoyl-CoA) (HACD4), EC 1.1.1.35
   3-Oxodecanoyl-CoA + H+ + NADH <-> (S)-3-Hydroxydecanoyl-CoA + NAD+  (cytosol)
   Genes: unknown gene and (BE03_RS10800 or BE03_RS02715)

120. 3-hydroxyacyl-CoA dehydratase (3-hydroxydecanoyl-CoA) (ECOAH4), EC 4.2.1.17
   (S)-3-Hydroxydecanoyl-CoA <-> trans-Dec-2-enoyl-CoA + H2O  (cytosol)
   Genes: BE03_RS02715 or BE03_RS10800

121. 3-hydroxyacyl-CoA dehydrogenase (3-oxododecanoyl-CoA) (HACD5), EC 1.1.1.35
   3-Oxododecanoyl-CoA + H+ + NADH <-> (S)-3-Hydroxydodecanoyl-CoA + NAD+  (cytosol)
   Genes: unknown gene and (BE03_RS10800 or BE03_RS02715)

122. 3-hydroxyacyl-CoA dehydratase (3-hydroxydodecanoyl-CoA) (ECOAH5), EC 4.2.1.17
   (S)-3-Hydroxydodecanoyl-CoA <-> trans-Dodec-2-enoyl-CoA + H2O  (cytosol)
   Genes: BE03_RS02715 or BE03_RS10800

123. 3-hydroxyacyl-CoA dehydrogenase (3-oxotetradecanoyl-CoA) (HACD6), EC 1.1.1.35
   3-Oxotetradecanoyl-CoA + H+ + NADH <-> (S)-3-Hydroxytetradecanoyl-CoA + NAD+  (cytosol)
   Genes: unknown gene and (BE03_RS02715 or BE03_RS10800)

124. 3-hydroxyacyl-CoA dehydratase (3-hydroxytetradecanoyl-CoA) (ECOAH6), EC 4.2.1.17
   (S)-3-Hydroxytetradecanoyl-CoA <-> H2O + trans-Tetradec-2-enoyl-CoA  (cytosol)
   Genes: BE03_RS10800 or BE03_RS02715

125. 3-hydroxyacyl-CoA dehydrogenase (3-oxohexadecanoyl-CoA) (HACD7), EC 1.1.1.35
   3-oxopalmitoyl-CoA(4-) + H+ + NADH <-> (S)-3-Hydroxyhexadecanoyl-CoA + NAD+  (cytosol)
   Genes: unknown gene and (BE03_RS02715 or BE03_RS10800)

126. 3-hydroxyacyl-CoA dehydratase (3-hydroxyhexadecanoyl-CoA) (ECOAH7), EC 4.2.1.17
   (S)-3-Hydroxyhexadecanoyl-CoA <-> H2O + trans-Hexadec-2-enoyl-CoA  (cytosol)
   Genes: BE03_RS10800 or BE03_RS02715

127. 3-hydroxyadipyl-CoA dehydrogenase (NADH) (HADPCOADH3), EC 1.1.1.35
   (3S)-3-Hydroxyadipyl-CoA + NAD+ -> H+ + NADH + 3-Oxoadipyl-CoA  (cytosol)
   Genes: unknown gene and (BE03_RS10800 or BE03_RS02715)